One subsystem of Gut microbiome atlas model msp_1012, a genome-scale metabolic model of Intestinimonas massiliensis (metagenomic species pangenome msp_1012): 13 reactions.
The model file names no subsystems; reactions are grouped by the subsystem or pathway that their identifiers have in BiGG, VMH, KEGG or MetaCyc, so a group may be only a fragment of its pathway.

1. 5-Aminolevulinate hydro-lyase(adding 5-aminolevulinate and, EC 4.2.1.24
   2 5-Aminolevulinate -> 2 H2O + H+ + Porphobilinogen  (cytosol)

2. Porphobilinogen ammonia-lyase (polymerizing), EC 2.5.1.61, 4.3.1.8
   H2O + 4 Porphobilinogen -> 4 NH3 + Hydroxymethylbilane  (cytosol)

3. Hydroxymethylbilane hydro-lyase(cyclizing), EC 4.2.1.75
   Hydroxymethylbilane <-> H2O + UroporphyrinogenIII  (cytosol)

4. (S)-4-Amino-5-oxopentanoate 4,5-aminomutase, EC 5.4.3.8
   5-Aminolevulinate <-> L-Glutamate1-semialdehyde  (cytosol)

5. L-glutamate-semialdehyde: NADP+, EC 1.2.1.70
   NADPH + H+ + L-Glutamyl-tRNA-Glu <-> NADP + L-Glutamate1-semialdehyde + tRNA-Glu  (cytosol)

6. L-Glutamate:tRNA(Glu) ligase (AMP-forming), EC 6.1.1.17, 6.1.1.24
   ATP + L-Glutamate + H+ + tRNA-Glu -> PPi + AMP + L-Glutamyl-tRNA-Glu  (cytosol)

7. Adenosyl cobinamide kinase, EC 2.7.1.156
   ADP + H+ + Adenosyl cobinamide phosphate -> ATP + Adenosyl cobinamide  (cytosol)

8. ATP:cobinamide Cobeta-adenosyltransferase, EC 2.5.1.17
   Triphosphate + Adenosyl cobinamide -> ATP + Cobinamide  (cytosol)

9. Adenosyl cobinamide phosphate guanyltransferase, EC 2.7.7.62
   GTP + H+ + Adenosyl cobinamide phosphate <-> PPi + Adenosylcobinamide-GDP  (cytosol)

10. rxn04413, EC 2.7.1.156
   GDP + H+ + Adenosyl cobinamide phosphate -> GTP + Adenosyl cobinamide  (cytosol)

11. coproporphyrinogen-III:S-adenosyl-L-methionine, EC 1.3.99.22
   2 S-Adenosyl-L-methionine + CoproporphyrinogenIII <-> 2 CO2 + 2 L-Methionine + ProtoporphyrinogenIX + 2 5'-Deoxyadenosine  (cytosol)

12. cob(I)alamin adenosyltransferase, EC 2.5.1.17
   ATP + Cbl <-> Calomide + Triphosphate  (cytosol)

13. ATP:cob(I)yrinic acid-a,c-diamide Cobeta-adenosyltransferase, EC 2.5.1.17
   Triphosphate + Adenosyl cobyrinate diamide -> ATP + Cob(I)yrinate diamide  (cytosol)

Subsystem: Porphyrin and chlorophyll metabolism